Terpenoid backbone biosynthesis in Corynebacterium jeikeium
Subsystem of 38289.55 (emmamglass/PATHGENN), a genome-scale metabolic model of Corynebacterium jeikeium. It holds 13 reactions and 9 genes.
The model file names no subsystems; reactions are grouped by the subsystem or pathway that their identifiers have in BiGG, VMH, KEGG or MetaCyc, so a group may be only a fragment of its pathway.
Identifiers like mtho:MOTHE_c13140 are KEGG genes, often of other species, which seem to stand in for this genome's matching genes.

reaction | equation | compartment | EC | gene rule | PMID
rxn26481_c: (E)-4-hydroxy-3-methylbut-2-en-1-yl diphosphate reductase | 1-Hydroxy-2-methyl-2-butenyl 4-diphosphate + NADH + H+ -> DMAPP + H2O + NAD | cytosol | 1.17.1.2 | mtho:MOTHE_c13140 | -
rxn38135_c: (2E,6E)-farnesyl diphosphate synthetase | Isopentenyldiphosphate + DMAPP -> PPi + H+ + Geranyldiphosphate | cytosol | 2.5.1.1 | coa:DR71_305 | -
rxn14126_c: Z-farnesyl diphosphate synthase | Geranyldiphosphate + Isopentenyldiphosphate -> (2Z,6E)-Farnesyl diphosphate + PPi + H+ | cytosol | 2.5.1.68 | coa:DR71_505 | -
rxn38104_c: (2E,6E)-farnesyl diphosphate synthase | Isopentenyldiphosphate + Geranyldiphosphate -> PPi + H+ + Farnesyldiphosphate | cytosol | 2.5.1.10 | coa:DR71_305 | -
rxn29019_c: Heppp Synthase | 4 Isopentenyldiphosphate + Farnesyldiphosphate -> all-trans-Heptaprenyl diphosphate + 4 PPi + 4 H+ | cytosol | 2.5.1.30 | coa:DR71_1401 | -
rxn38099_c: Trans,Trans-Farnesyl-Diphosphate:Isopentenyl-Diphosphate Farnesyltranstransferase | Isopentenyldiphosphate + Farnesyldiphosphate -> PPi + H+ + Geranylgeranyl diphosphate | cytosol | 2.5.1.29 | coa:DR71_305 | -
rxn19936_c: Isopentenylpyrophosphate Isomerase | Isopentenyldiphosphate <-> DMAPP | cytosol | 5.3.3.2 | coa:DR71_1485 | -
rxn19956_c: (E)-4-hydroxy-3-methylbut-2-en-1-yl diphosphate reductase | NADPH + H+ + 1-Hydroxy-2-methyl-2-butenyl 4-diphosphate -> H2O + NADP + Isopentenyldiphosphate | cytosol | 1.17.1.2 | mtho:MOTHE_c13140 | -
rxn32376_c: Di-Trans,Poly-Cis-Decaprenyl-Diphosphate:Isopentenyl-Diphosphate | 7 Isopentenyldiphosphate + trans,trans,cis-Geranylgeranyl diphosphate -> Bactoprenyl diphosphate + 7 PPi + 7 H+ | cytosol | 2.5.1.31 | coa:DR71_414 | -
rxn37871_c: (R)-Mevalonate:NADP+ oxidoreductase (CoA acylating) | Mevalonic acid + 2 NADP + CoA <-> 2 NADPH + 2 H+ + HMG-CoA | cytosol | 1.1.1.34 | clw:CLAC_02245 | -
rxn01607_c: ATP:(R)-mevalonate 5-phosphotransferase | ATP + Mevalonic acid -> 5-phosphomevalonate + ADP + H+ | cytosol | 2.7.1.36 | - | -
rxn20592_c: Atp:(R)-5-Phosphomevalonate Phosphotransferase | 5-phosphomevalonate + ATP + H+ <-> 5-diphosphomevalonate + ADP | cytosol | 2.7.4.2 | coa:DR71_1488 | -
rxn00829_c: Atp:(R)-5-Diphosphomevalonate Carboxy-Lyase (Adding Atp; Isopentenyl-Diphosphate-Forming) | 5-diphosphomevalonate + ATP -> Isopentenyldiphosphate + ADP + Phosphate + CO2 | cytosol | 4.1.1.33 | coa:DR71_1487 | -

Genes: coa:DR71_414, coa:DR71_505, coa:DR71_1488, coa:DR71_1401, mtho:MOTHE_c13140, coa:DR71_305, coa:DR71_1485, clw:CLAC_02245, coa:DR71_1487